Cardiolipin Biosynthesis CL(12:0/i-12:0/15:0/15:0) (SMP0267070, PW268864)

Organism: Mus musculus
Category: Metabolite Pathway / Metabolic
Propagated by homology from PW194374

Summary
Cardiolipin (CL) is an important component of the inner mitochondrial membrane where it constitutes about 20% of the total lipid composition. It is essential for the optimal function of numerous enzymes that are involved in mitochondrial energy metabolism (Wikipedia). Cardiolipin biosynthesis occurs mainly in the mitochondria, but there also exists an alternative synthesis route for CDP-diacylglycerol that takes place in the endoplasmic reticulum. This second route may supplement this pathway. All membrane-localized enzymes are coloured dark green in the image. First, dihydroxyacetone phosphate (or glycerone phosphate) from glycolysis is used by the cytosolic enzyme glycerol-3-phosphate dehydrogenase [NAD(+)] to synthesize sn-glycerol 3-phosphate. Second, the mitochondrial outer membrane enzyme glycerol-3-phosphate acyltransferase esterifies an acyl-group to the sn-1 position of sn-glycerol 3-phosphate to form 1-acyl-sn-glycerol 3-phosphate (lysophosphatidic acid or LPA). Third, the enzyme 1-acyl-sn-glycerol-3-phosphate acyltransferase converts LPA into phosphatidic acid (PA or 1,2-diacyl-sn-glycerol 3-phosphate) by esterifying an acyl-group to the sn-2 position of the glycerol backbone. PA is then transferred to the inner mitochondrial membrane to continue cardiolipin synthesis. Fourth, magnesium-dependent phosphatidate cytidylyltransferase catalyzes the conversion of PA into CDP-diacylglycerol. Fifth, CDP-diacylglycerol--glycerol-3-phosphate 3-phosphatidyltransferase synthesizes phosphatidylglycerophosphate (PGP). Sixth, phosphatidylglycerophosphatase and protein-tyrosine phosphatase dephosphorylates PGP to form phosphatidylglycerol (PG). Last, cardiolipin synthase catalyzes the synthesis of cardiolipin by transferring a phosphatidyl group from a second CDP-diacylglycerol to PG. It requires a divalent metal cation cofactor.

Proteins
Glycerol-3-phosphate dehydrogenase [NAD(+)], cytoplasmic (Gpd1, P13707); Glycerol-3-phosphate dehydrogenase [NAD(+)], cytoplasmic (Gpd1, Q5DTS5); 1-Acyl-sn-glycerol-3-phosphate acyltransferase epsilon (Agpat5, Q9D1E8); 1-acyl-sn-glycerol-3-phosphate acyltransferase epsilon (Agpat5, Q8CGN6); Phosphatidate cytidylyltransferase 2 (Cds2, Q99L43); Phosphatidate cytidylyltransferase 2 (Cds2, Q6NSU1); CDP-diacylglycerol--glycerol-3-phosphate 3-phosphatidyltransferase, mitochondrial (Pgs1, Q8BHF7); CDP-diacylglycerol--glycerol-3-phosphate 3-phosphatidyltransferase, mitochondrial (Pgs1, Q8R4R7); Phosphatidylglycerophosphatase and protein-tyrosine phosphatase 1 (Ptpmt1, Q66GT5); Phosphatidylglycerophosphatase and protein-tyrosine phosphatase 1 (Ptpmt1, Q9D622); Glycerol-3-phosphate acyltransferase; Cardiolipin synthase

Genes in the diagram
Gpam, Crls1

Metabolites
CDP-DG(15:0/15:0); Coenzyme A; Cytidine monophosphate; Cytidine triphosphate; Dihydroxyacetone phosphate; Glycerol 3-phosphate; Hydrogen Ion; Isododecanoyl-CoA; Lauroyl-CoA; LysoPA(12:0/0:0); NAD; NADH; PG(16:0/16:0); Phosphate; Pyrophosphate; Water

Reactions among these elements
1. Dihydroxyacetone phosphate + NADH => Glycerol 3-phosphate + NAD; enzyme: Glycerol-3-phosphate dehydrogenase [NAD(+)], cytoplasmic (Gpd1)
2. Lauroyl-CoA + Glycerol 3-phosphate => Coenzyme A + LysoPA(12:0/0:0); enzyme: Glycerol-3-phosphate acyltransferase (Gpam), glycerol-3-phosphate acyltransferase

References
PMID 3027100, PMID 3755721, PMID 3015943, PMID 1721057, PMID 16682971, PMID 16141072